One subsystem of EMBL GEMs Faecalicoccus pleomorphus DSM 20574, a genome-scale metabolic model of Faecalicoccus pleomorphus DSM 20574: 62 reactions and 53 genes.
The model file names no subsystems; reactions are grouped by the subsystem or pathway that their identifiers have in BiGG, VMH, KEGG or MetaCyc, so a group may be only a fragment of its pathway.

1. Arabinose-5-phosphate isomerase, EC 5.3.1.13
   D-Ribulose 5-phosphate <-> D-Arabinose 5-phosphate  (cytosol)

2. Alpha-amylase
   1,4-alpha-D-glucan -> Maltohexaose  (cytosol)
   Genes: DYD58_RS09260

3. Amylomaltase (maltohexaose), EC 2.4.1.25
   Maltose + Maltohexaose -> D-Glucose + Maltoheptaose  (cytosol)
   Genes: malQ

4. Xylose isomerase, EC 5.3.1.5
   D-Glucose <-> D-Fructose  (cytosol)

5. Maltodextrin glucosidase (maltoheptaose), EC 3.2.1.20
   H2O + Maltoheptaose -> D-Glucose + Maltohexaose  (cytosol)
   Genes: DYD58_RS02080 or WP_081637578.1

6. Maltodextrin glucosidase (maltohexaose), EC 3.2.1.20
   H2O + Maltohexaose -> D-Glucose + Maltopentaose  (cytosol)
   Genes: DYD58_RS02080 or WP_081637578.1

7. Amylomaltase (maltopentaose), EC 2.4.1.25
   Maltose + Maltopentaose -> D-Glucose + Maltohexaose  (cytosol)
   Genes: malQ

8. Maltodextrin glucosidase (maltopentaose), EC 3.2.1.74
   H2O + Maltopentaose -> D-Glucose + Maltotetraose  (cytosol)
   Genes: DYD58_RS02080 or WP_081637578.1

9. Amylomaltase (maltotetraose), EC 2.4.1.25
   Maltose + Maltotetraose -> D-Glucose + Maltopentaose  (cytosol)
   Genes: malQ

10. Maltodextrin glucosidase (maltotetraose)
   H2O + Maltotetraose -> D-Glucose + Maltotriose  (cytosol)
   Genes: DYD58_RS02080 or WP_081637578.1

11. Amylomaltase (maltotriose), EC 2.4.1.25
   Maltose + Maltotriose -> D-Glucose + Maltotetraose  (cytosol)
   Genes: malQ

12. Maltodextrin glucosidase (maltotriose), EC 3.2.1.20
   H2O + Maltotriose -> D-Glucose + Maltose  (cytosol)
   Genes: DYD58_RS02080 or WP_081637578.1

13. Arbutin 6-phosphate glucohydrolase, EC 3.2.1.86
   Arbutin 6-phosphate + H2O -> D-Glucose 6-phosphate + Hydroquinone  (cytosol)
   Genes: DYD58_RS08580

14. Phosphoglucomutase, EC 5.4.2.5
   D-Glucose 1-phosphate <-> D-Glucose 6-phosphate  (cytosol)
   Genes: DYD58_RS09345 or glmM or DYD58_RS00775

15. Alcohol dehydrogenase (glycerol), EC 1.1.1.72
   D-Glyceraldehyde + H+ + Nicotinamide adenine dinucleotide - reduced <-> Glycerol + Nicotinamide adenine dinucleotide  (cytosol)
   Genes: WP_027969026.1

16. Glycerol dehydrogenase, EC 1.1.1.6
   Glycerol + Nicotinamide adenine dinucleotide -> Dihydroxyacetone + H+ + Nicotinamide adenine dinucleotide - reduced  (cytosol)
   Genes: DYD58_RS09525

17. Glycerol kinase, EC 2.7.1.30
   ATP + Glycerol -> ADP + Glycerol 3-phosphate + H+  (cytosol)
   Genes: glpK

18. Glycerol-3-phosphate dehydrogenase (NADP), EC 1.1.1.94
   Glycerol 3-phosphate + Nicotinamide adenine dinucleotide phosphate <-> Dihydroxyacetone phosphate + H+ + Nicotinamide adenine dinucleotide phosphate - reduced  (cytosol)
   Genes: DYD58_RS02865

19. Tagatose-bisphosphate aldolase, EC 4.1.2.40
   D-Tagatose 1,6-biphosphate <-> Dihydroxyacetone phosphate + Glyceraldehyde 3-phosphate  (cytosol)
   Genes: DYD58_RS08075 and DYD58_RS00695

20. Glycerol-3-phosphatase, EC 3.1.3.21
   Glycerol 3-phosphate + H2O -> Glycerol + Phosphate  (cytosol)
   Genes: DYD58_RS06695 or DYD58_RS09505 or DYD58_RS00375

21. Alcohol dehydrogenase (butanol), EC 1.1.1, 1.1.1.-
   Nicotinamide adenine dinucleotide + Butanol <-> Butanal + H+ + Nicotinamide adenine dinucleotide - reduced  (cytosol)
   Genes: WP_027969026.1

22. Altronate hydrolase, EC 4.2.1.7
   D-Altronate -> 2-Dehydro-3-deoxy-D-gluconate + H2O  (cytosol)
   Genes: DYD58_RS08135 or DYD58_RS08140

23. 2-dehydro-3-deoxygluconokinase, EC 2.7.1.45
   2-Dehydro-3-deoxy-D-gluconate + ATP -> 2-Dehydro-3-deoxy-D-gluconate 6-phosphate + ADP + H+  (cytosol)

24. N-acetyl-D-mannosamine kinase, EC 2.7.1.60
   N-Acetyl-D-mannosamine + ATP -> N-Acetyl-D-mannosamine 6-phosphate + ADP + H+  (cytosol)
   Genes: hprK

25. N-acetylmannosamine 6-phosphate epimerase, EC 5.1.3.9
   N-Acetyl-D-mannosamine 6-phosphate <-> N-Acetyl-D-glucosamine 6-phosphate  (cytosol)
   Genes: WP_022790345.1

26. N-acetylglucosamine-6-phosphate deacetylase, EC 3.5.1.25
   N-Acetyl-D-glucosamine 6-phosphate + H2O -> Acetate + D-Glucosamine 6-phosphate  (cytosol)
   Genes: nagA

27. Glucosamine-6-phosphate deaminase, EC 3.5.99.6
   D-Glucosamine 6-phosphate + H2O -> D-Fructose 6-phosphate + Ammonium  (cytosol)
   Genes: nagB

28. D-fructose 6-phosphate phosphatase
   D-Fructose 6-phosphate + H2O -> D-Fructose + Phosphate  (cytosol)
   Genes: DYD58_RS06695 or DYD58_RS09505 or DYD58_RS00375

29. Mannitol-1-phosphate 5-dehydrogenase, EC 1.1.1.17
   D-Mannitol 1-phosphate + Nicotinamide adenine dinucleotide <-> D-Fructose 6-phosphate + H+ + Nicotinamide adenine dinucleotide - reduced  (cytosol)
   Genes: DYD58_RS08110 or WP_022790232.1

30. Mannose-6-phosphate isomerase, EC 5.3.1.8
   D-Mannose 6-phosphate <-> D-Fructose 6-phosphate  (cytosol)
   Genes: DYD58_RS05085

31. L-fucose isomerase, EC 5.3.1.3
   D Arabinose <-> D-Ribulose  (cytosol)
   Genes: WP_037614641.1

32. 6-phospho-beta-glucosidase
   H2O + 6pgg c -> D-Glucose 6-phosphate + D-Glucose  (cytosol)
   Genes: DYD58_RS08580

33. Cytidine hydrolase, EC 3.2.2.8
   Cytidine + H2O -> Cytosine + D-Ribose  (cytosol)
   Genes: DYD58_RS01415

34. Ribokinase, EC 2.7.1.15
   ATP + D-Ribose -> ADP + H+ + Alpha-D-Ribose 5-phosphate  (cytosol)
   Genes: DYD58_RS08215

35. Phosphopentomutase, EC 5.4.2, 5.4.2.2, 5.4.2.7
   Alpha-D-Ribose 1-phosphate <-> Alpha-D-Ribose 5-phosphate  (cytosol)
   Genes: DYD58_RS09850

36. Ribose 5-phosphate phosphatase
   H2O + Alpha-D-Ribose 5-phosphate -> Phosphate + D-Ribose  (cytosol)
   Genes: DYD58_RS06695 or DYD58_RS09505 or DYD58_RS00375

37. Deoxyribokinase, EC 2.7.1.15
   ATP + Deoxyribose -> 2-Deoxy-D-ribose 5-phosphate + ADP + H+  (cytosol)
   Genes: DYD58_RS08215

38. Deoxyribose-phosphate aldolase, EC 4.1.2.4
   2-Deoxy-D-ribose 5-phosphate -> Acetaldehyde + Glyceraldehyde 3-phosphate  (cytosol)
   Genes: deoC or deoC

39. Aldehyde dehydrogenase (acetaldehyde, NAD), EC 1.2.1.5
   Acetaldehyde + H2O + Nicotinamide adenine dinucleotide -> Acetate + 2 H+ + Nicotinamide adenine dinucleotide - reduced  (cytosol)
   Genes: DYD58_RS06925

40. Phosphopentomutase 2 (deoxyribose), EC 5.4.2.7
   2-Deoxy-D-ribose 1-phosphate <-> 2-Deoxy-D-ribose 5-phosphate  (cytosol)
   Genes: DYD58_RS09850

41. Fructose-1-phosphate kinase, EC 2.7.1.56
   ATP + D-Fructose 1-phosphate -> ADP + D-Fructose 1,6-bisphosphate + H+  (cytosol)
   Genes: pfkB

42. Galactitol-1-phosphate dehydrogenase, EC 1.1.1.251, 1.1.1.
   Galactitol 1-phosphate + Nicotinamide adenine dinucleotide <-> H+ + Nicotinamide adenine dinucleotide - reduced + D-Tagatose 6-phosphate  (cytosol)
   Genes: DYD58_RS08070

43. Phosphofructokinase, EC 2.7.1.56
   ATP + D-Tagatose 6-phosphate -> ADP + H+ + D-Tagatose 1,6-biphosphate  (cytosol)
   Genes: pfkA or (DYD58_RS08075 and DYD58_RS00695)

44. Glucuronate isomerase (D-galacturonate), EC 5.3.1.12
   D-Galacturonate <-> D-Tagaturonate  (cytosol)

45. Tagaturonate reductase, EC 1.1.1.58
   D-Altronate + Nicotinamide adenine dinucleotide <-> H+ + Nicotinamide adenine dinucleotide - reduced + D-Tagaturonate  (cytosol)

46. 3-hydroxyadipyl-CoA dehydrogenase (NAD+), EC 1.1.1.35
   (3S)-3-Hydroxyadipyl-CoA + Nicotinamide adenine dinucleotide <-> H+ + Nicotinamide adenine dinucleotide - reduced + 3-Oxoadipyl-CoA  (cytosol)

47. Hydroxypyruvate reductase (NADH), EC 1.1.1.81
   H+ + Hydroxypyruvate + Nicotinamide adenine dinucleotide - reduced -> (R)-Glycerate + Nicotinamide adenine dinucleotide  (cytosol)
   Genes: DYD58_RS08095

48. Ketoinositol reductase
   Myo-Inositol + Nicotinamide adenine dinucleotide phosphate <-> H+ + Nicotinamide adenine dinucleotide phosphate - reduced + 2-Inosose  (cytosol)
   Genes: WP_051130169.1

49. Lacaldehyde reductase (S-propane-1,2-diol forming), EC 1.1.1.77
   H+ + L-Lactaldehyde + Nicotinamide adenine dinucleotide - reduced <-> (S)-Propane-1,2-diol + Nicotinamide adenine dinucleotide  (cytosol)
   Genes: DYD58_RS06925 or fucO

50. Methylisocitrate lyase, EC 4.1.3.30
   Methylisocitrate <-> Pyruvate + Succinate  (cytosol)

51. 2-Oxobutanoate formate lyase, EC 2.3.1.54
   2-Oxobutanoate + Coenzyme A -> Formate + Propanoyl-CoA  (cytosol)
   Genes: pflB or (DYD58_RS02275 and DYD58_RS02280) or (DYD58_RS09490 and DYD58_RS07540) or (DYD58_RS07535 and DYD58_RS07540) or (pflA and pflB)

52. 2-methylcitrate synthase, EC 2.3.3.5
   H2O + Oxaloacetate + Propanoyl-CoA -> 2-Methylcitrate + Coenzyme A + H+  (cytosol)
   Genes: DYD58_RS00815

53. Pyruvate synthase
   2-Oxobutanoate + Coenzyme A + Ferredoxin (oxidized form 4:2) <-> CO2 + H+ + Propanoyl-CoA + Ferredoxin (reduced form 4:2)  (cytosol)

54. Phosphate acetyltransferase, EC 2.3.1.8
   Phosphate + Propanoyl-CoA -> Coenzyme A + Propanoyl phosphate  (cytosol)
   Genes: WP_027969021.1

55. Propionate kinase, EC 2.7.2.15
   ADP + Propanoyl phosphate <-> ATP + Propionate (n-C3:0)  (cytosol)
   Genes: DYD58_RS03240

56. Acetate-CoA ligase (ADP-forming), EC 6.2.1.13
   ATP + Coenzyme A + Propionate (n-C3:0) -> ADP + Phosphate + Propanoyl-CoA  (cytosol)

57. Phosphoglycolate phosphatase, EC 3.1.3.18
   2-Phosphoglycolate + H2O -> Glycolate + Phosphate  (cytosol)
   Genes: DYD58_RS07150 or lgt

58. Phosphomannomutase, EC 5.4.2.8
   D-Mannose 1-phosphate <-> D-Mannose 6-phosphate  (cytosol)
   Genes: WP_027968993.1

59. Mannose 6-phosphate phosphatase
   H2O + D-Mannose 6-phosphate -> D-Mannose + Phosphate  (cytosol)
   Genes: DYD58_RS06695 or DYD58_RS09505 or DYD58_RS00375

60. Hexokinase (D-mannose:ATP), EC 2.7.1.7
   ATP + D-Mannose -> ADP + H+ + D-Mannose 6-phosphate  (cytosol)

61. UDPglucose 4-epimerase, EC 5.1.3.2
   UDPglucose <-> UDPgalactose  (cytosol)
   Genes: DYD58_RS10065 or galE

62. Uridine hydrolase, EC 3.2.2.3
   H2O + Uridine -> D-Ribose + Uracil  (cytosol)
   Genes: DYD58_RS01415

Genes: DYD58_RS09260, DYD58_RS08580, nagA, WP_027969026.1, DYD58_RS06925, DYD58_RS08135, DYD58_RS08140, malQ, WP_022790345.1, hprK, WP_037614641.1, DYD58_RS01415, DYD58_RS08215, deoC, DYD58_RS06695, DYD58_RS09505, DYD58_RS00375, pfkB, DYD58_RS02865, nagB, DYD58_RS08070, DYD58_RS09525, glpK, DYD58_RS08095, WP_051130169.1, fucO, DYD58_RS08110, WP_022790232.1, DYD58_RS05085, DYD58_RS00815, DYD58_RS02080, WP_081637578.1, pflB, DYD58_RS02275, DYD58_RS02280, DYD58_RS09490, DYD58_RS07540, DYD58_RS07535, pflA, pfkA, DYD58_RS08075, DYD58_RS00695, DYD58_RS07150, lgt, DYD58_RS09345, glmM, DYD58_RS00775, WP_027968993.1, DYD58_RS03240, DYD58_RS09850, WP_027969021.1, DYD58_RS10065, galE

Subsystem: Alternate Carbon Metabolism